One subsystem of iECABU_c1320 (pascalaldo/bigg_models_data), a genome-scale metabolic model of an organism or community that the file does not name: 45 reactions and 84 genes.
The model file names no subsystems; reactions are grouped by the subsystem or pathway that their identifiers have in BiGG, VMH, KEGG or MetaCyc, so a group may be only a fragment of its pathway.

1. ATP synthase (four protons for one ATP) (periplasm), EC 3.6.3.14
   ADP [cytosol] + 4 H+ [periplasm] + Phosphate [cytosol] ⇌ ATP [cytosol] + H2O [cytosol] + 3 H+ [cytosol]
   Genes: ((ECABU_c42210 and ECABU_c42220 and ECABU_c42230) and (ECABU_c42150 and ECABU_c42160 and ECABU_c42170 and ECABU_c42190 and ECABU_c42200) and ECABU_c42240) or ((ECABU_c42210 and ECABU_c42220 and ECABU_c42230) and (ECABU_c42150 and ECABU_c42160 and ECABU_c42170 and ECABU_c42190 and ECABU_c42200))

2. gamma-butyrobetainyl-CoA: carnitine CoA transferase, EC 2.8.3.21
   gamma-butyrobetainyl-CoA + L-Carnitine ⇌ L-Carnitinyl-CoA + gamma-butyrobetaine  (cytosol)
   Genes: ECABU_c00430

3. carnitine-CoA racemase, EC 5.1.1
   L-Carnitinyl-CoA ⇌ D-carnitinyl-CoA  (cytosol)
   Genes: ECABU_c00410

4. crotonobetainyl-CoA: carnitine CoA transferase, EC 2.8.3.21
   L-Carnitine + crotonobetainyl-CoA ⇌ L-Carnitinyl-CoA + crotonobetaine  (cytosol)
   Genes: ECABU_c00430

5. Carnityl-CoA dehydratse, EC 4.2.1.149
   L-Carnitinyl-CoA ⇌ crotonobetainyl-CoA + H2O  (cytosol)
   Genes: ECABU_c00410

6. Crotonobetaine-CoA Ligase
   ATP + CoA + crotonobetaine → ADP + crotonobetainyl-CoA + Phosphate  (cytosol)
   Genes: ECABU_c00420

7. Carnitine-CoA Ligase
   ATP + CoA + L-Carnitine → ADP + L-Carnitinyl-CoA + Phosphate  (cytosol)
   Genes: ECABU_c00420

8. D-Carnitine-CoA Ligase
   ATP + CoA + D-Carnitine → ADP + D-carnitinyl-CoA + Phosphate  (cytosol)
   Genes: ECABU_c00420

9. cytochrome oxidase bd (ubiquinol-8: 2 protons) (periplasm)
   2 H+ [cytosol] + 0.5 O2 [cytosol] + Ubiquinol-8 [cytosol] → H2O [cytosol] + 2 H+ [periplasm] + Ubiquinone-8 [cytosol]
   Genes: ECABU_c10110 and ECABU_c10120

10. cytochrome oxidase bo3 (ubiquinol-8: 4 protons) (periplasm)
   4 H+ [cytosol] + 0.5 O2 [cytosol] + Ubiquinol-8 [cytosol] → H2O [cytosol] + 4 H+ [periplasm] + Ubiquinone-8 [cytosol]
   Genes: ECABU_c05080 and ECABU_c05090 and ECABU_c05100 and ECABU_c05110

11. formate dehydrogenase (quinone-8) (periplasm)
   Formate [periplasm] + 2 H+ [cytosol] + Ubiquinone-8 [cytosol] → CO2 [periplasm] + H+ [periplasm] + Ubiquinol-8 [cytosol]
   Genes: (ECABU_c43970 and ECABU_c43980 and ECABU_c17080) or (ECABU_c17080 and ECABU_c17110 and ECABU_c17120)

12. glycerol-3-phosphate dehydrogenase (ubiquinone-8)
   Glycerol 3-phosphate + Ubiquinone-8 → Dihydroxyacetone phosphate + Ubiquinol-8  (cytosol)
   Genes: (ECABU_c25750 and ECABU_c25760 and ECABU_c25770) or ECABU_c38460

13. Glucose dehydrogenase (ubiquinone-8 as acceptor) (periplasm)
   D-Glucose [periplasm] + H2O [periplasm] + Ubiquinone-8 [cytosol] → D-Gluconate [periplasm] + H+ [periplasm] + Ubiquinol-8 [cytosol]
   Genes: ECABU_c01370 or ECABU_c08780

14. hydrogenase (ubiquinone-8: 2 protons) (periplasm)
   H2 [cytosol] + 2 H+ [cytosol] + Ubiquinone-8 [cytosol] → 2 H+ [periplasm] + Ubiquinol-8 [cytosol]
   Genes: (ECABU_c10050 and ECABU_c10060 and ECABU_c10070) or (ECABU_c34000 and ECABU_c34010 and ECABU_c34020 and ECABU_c34030) or (ECABU_c29900 and ECABU_c29910 and ECABU_c29920 and ECABU_c29930 and ECABU_c29940 and ECABU_c29950)

15. D-lactate dehydrogenase
   D-Lactate + Ubiquinone-8 → Pyruvate + Ubiquinol-8  (cytosol)
   Genes: ECABU_c24630

16. pyruvate oxidase
   H2O + Pyruvate + Ubiquinone-8 → Acetate + CO2 + Ubiquinol-8  (cytosol)
   Genes: ECABU_c09120

17. NADH dehydrogenase (ubiquinone-8 & 3 protons) (periplasm), EC 1.6.5.3
   4 H+ [cytosol] + NADH [cytosol] + Ubiquinone-8 [cytosol] → 3 H+ [periplasm] + NAD+ [cytosol] + Ubiquinol-8 [cytosol]
   Genes: ECABU_c26080 and ECABU_c26090 and ECABU_c26100 and ECABU_c26110 and ECABU_c26120 and ECABU_c26130 and ECABU_c26140 and ECABU_c26150 and ECABU_c26160 and ECABU_c26170 and ECABU_c26180 and ECABU_c26190 and ECABU_c26200

18. NADH dehydrogenase (ubiquinone-8 )
   H+ + NADH + Ubiquinone-8 → NAD+ + Ubiquinol-8  (cytosol)
   Genes: ECABU_c13230

19. NADPH Quinone Reductase (Ubiquinone-8)
   H+ + NADPH + Ubiquinone-8 → NADP+ + Ubiquinol-8  (cytosol)
   Genes: ECABU_c34370

20. NAD transhydrogenase, EC 1.6.1.1, 1.6.1.2, 1.6.1.3
   NAD+ + NADPH → NADH + NADP+  (cytosol)
   Genes: ECABU_c44750 or (ECABU_c17980 and ECABU_c17990)

21. Nitrate reductase (Ubiquinol-8) (periplasm)
   2 H+ [cytosol] + Nitrate [cytosol] + Ubiquinol-8 [cytosol] → H2O [cytosol] + 2 H+ [periplasm] + Nitrite [cytosol] + Ubiquinone-8 [cytosol]
   Genes: (ECABU_c17020 and ECABU_c17030 and ECABU_c15010 and ECABU_c15000) or (ECABU_c15000 and ECABU_c15010 and ECABU_c15020 and ECABU_c15030)

22. nitrite Reductase (NADH), EC 1.7.1.15, 1.7.1.4
   5 H+ + 3 NADH + Nitrite → 2 H2O + 3 NAD+ + Ammonium  (cytosol)
   Genes: ECABU_c37890 and ECABU_c37900

23. quinol monooxygenase (Ubiquinol-8)
   2 O2 + Ubiquinol-8 → 2 H+ + 2 Superoxide anion + Ubiquinone-8  (cytosol)
   Genes: ECABU_c34380

24. succinate dehydrogenase (irreversible)
   Ubiquinone-8 + Succinate → Fumarate + Ubiquinol-8  (cytosol)
   Genes: ECABU_c07660 and ECABU_c07680 and ECABU_c07690 and ECABU_c07700

25. NAD(P) transhydrogenase (periplasm), EC 1.6.1.1
   2 H+ [periplasm] + NADH [cytosol] + NADP+ [cytosol] → 2 H+ [cytosol] + NAD+ [cytosol] + NADPH [cytosol]
   Genes: ECABU_c17980 and ECABU_c17990

26. thioredoxin reductase (NADPH), EC 1.6.4.5, 1.8.1.9
   H+ + NADPH + Oxidized thioredoxin → NADP+ + Reduced thioredoxin  (cytosol)
   Genes: (ECABU_c42610 and ECABU_c09290) or (ECABU_c09290 and ECABU_c28840)

27. cytochrome oxidase bd (menaquinol-8: 2 protons) (periplasm)
   2 H+ [cytosol] + Menaquinol 8 [cytosol] + 0.5 O2 [cytosol] → H2O [cytosol] + 2 H+ [periplasm] + Menaquinone 8 [cytosol]
   Genes: ECABU_c10110 and ECABU_c10120

28. Formate Dehydrogenase (menaquinone-8) (periplasm)
   Formate [periplasm] + 2 H+ [cytosol] + Menaquinone 8 [cytosol] → CO2 [periplasm] + H+ [periplasm] + Menaquinol 8 [cytosol]
   Genes: (ECABU_c17080 and ECABU_c17110 and ECABU_c17120) or (ECABU_c43970 and ECABU_c43980 and ECABU_c17080)

29. Dimethyl sulfoxide reductase (Menaquinol 8)
   Dimethyl sulfoxide + Menaquinol 8 → Dimethyl sulfide + H2O + Menaquinone 8  (cytosol)
   Genes: ECABU_c17830 and ECABU_c17840 and ECABU_c17850 and ECABU_c17860

30. glycerol-3-phosphate dehydrogenase (menaquinone-8)
   Glycerol 3-phosphate + Menaquinone 8 → Dihydroxyacetone phosphate + Menaquinol 8  (cytosol)
   Genes: ECABU_c25750 and ECABU_c25760 and ECABU_c25770

31. Nitrate reductase (Menaquinol-8) (periplasm)
   2 H+ [cytosol] + Menaquinol 8 [cytosol] + Nitrate [cytosol] → H2O [cytosol] + 2 H+ [periplasm] + Menaquinone 8 [cytosol] + Nitrite [cytosol]
   Genes: (ECABU_c17020 and ECABU_c17030 and ECABU_c15010 and ECABU_c15000) or (ECABU_c15000 and ECABU_c15010 and ECABU_c15020 and ECABU_c15030)

32. Hydrogenase (menaquinone8: 2 protons) (periplasm)
   H2 [cytosol] + 2 H+ [cytosol] + Menaquinone 8 [cytosol] → 2 H+ [periplasm] + Menaquinol 8 [cytosol]
   Genes: (ECABU_c10050 and ECABU_c10060 and ECABU_c10070) or (ECABU_c34000 and ECABU_c34010 and ECABU_c34020 and ECABU_c34030)

33. quinol monooxygenase (menaquinol 8)
   Menaquinol 8 + 2 O2 → 2 H+ + Menaquinone 8 + 2 Superoxide anion  (cytosol)
   Genes: ECABU_c34380

34. NADH dehydrogenase (menaquinone-8 & 0 protons)
   H+ + Menaquinone 8 + NADH → Menaquinol 8 + NAD+  (cytosol)
   Genes: ECABU_c13230

35. Trimethylamine N-oxide reductase (menaquinol 8)
   H+ + Menaquinol 8 + Trimethylamine N-oxide → H2O + Menaquinone 8 + trimethylamine  (cytosol)
   Genes: ECABU_c17830 and ECABU_c17840 and ECABU_c17850 and ECABU_c17860

36. NADH dehydrogenase (menaquinone-8 & 3 protons) (periplasm), EC 1.6.5.3
   4 H+ [cytosol] + Menaquinone 8 [cytosol] + NADH [cytosol] → 3 H+ [periplasm] + Menaquinol 8 [cytosol] + NAD+ [cytosol]
   Genes: ECABU_c26080 and ECABU_c26090 and ECABU_c26100 and ECABU_c26110 and ECABU_c26120 and ECABU_c26130 and ECABU_c26140 and ECABU_c26150 and ECABU_c26160 and ECABU_c26170 and ECABU_c26180 and ECABU_c26190 and ECABU_c26200

37. Trimethylamine N-oxide reductase (menaquinol 8) (periplasm)
   H+ [periplasm] + Menaquinol 8 [cytosol] + Trimethylamine N-oxide [periplasm] → H2O [periplasm] + Menaquinone 8 [cytosol] + trimethylamine [periplasm]
   Genes: ECABU_c10240 and ECABU_c10250

38. NADPH Quinone Reductase (Menaquinone-8)
   H+ + Menaquinone 8 + NADPH → Menaquinol 8 + NADP+  (cytosol)
   Genes: ECABU_c34370

39. Dimethyl sulfoxide reductase (Menaquinol 8) (periplasm)
   Dimethyl sulfoxide [periplasm] + Menaquinol 8 [cytosol] → Dimethyl sulfide [periplasm] + H2O [periplasm] + Menaquinone 8 [cytosol]

40. glycerol-3-phosphate dehydrogenase (demethylmenaquinone-8), EC 1.1.99.5
   2-Demethylmenaquinone 8 + Glycerol 3-phosphate → 2-Demethylmenaquinol 8 + Dihydroxyacetone phosphate  (cytosol)
   Genes: ECABU_c25750 and ECABU_c25760 and ECABU_c25770

41. Trimethylamine N-oxide reductase (demethylmenaquinol 8) (periplasm)
   2-Demethylmenaquinol 8 [cytosol] + H+ [periplasm] + Trimethylamine N-oxide [periplasm] → 2-Demethylmenaquinone 8 [cytosol] + H2O [periplasm] + trimethylamine [periplasm]
   Genes: ECABU_c10240 and ECABU_c10250

42. Hydrogenase (Demethylmenaquinone-8: 2 protons) (periplasm), EC 1.18.99.1
   2-Demethylmenaquinone 8 [cytosol] + H2 [cytosol] + 2 H+ [cytosol] → 2-Demethylmenaquinol 8 [cytosol] + 2 H+ [periplasm]
   Genes: (ECABU_c10050 and ECABU_c10060 and ECABU_c10070) or (ECABU_c34000 and ECABU_c34010 and ECABU_c34020 and ECABU_c34030)

43. NADH dehydrogenase (demethylmenaquinone-8 & 3 protons) (periplasm), EC 1.6.5.3
   2-Demethylmenaquinone 8 [cytosol] + 4 H+ [cytosol] + NADH [cytosol] → 2-Demethylmenaquinol 8 [cytosol] + 3 H+ [periplasm] + NAD+ [cytosol]
   Genes: ECABU_c26080 and ECABU_c26090 and ECABU_c26100 and ECABU_c26110 and ECABU_c26120 and ECABU_c26130 and ECABU_c26140 and ECABU_c26150 and ECABU_c26160 and ECABU_c26170 and ECABU_c26180 and ECABU_c26190 and ECABU_c26200

44. NADH dehydrogenase (demethylmenaquinone-8 & 0 protons)
   2-Demethylmenaquinone 8 + H+ + NADH → 2-Demethylmenaquinol 8 + NAD+  (cytosol)
   Genes: ECABU_c13230

45. NADPH Quinone Reductase (2-Demethylmenaquinone-8)
   2-Demethylmenaquinone 8 + H+ + NADPH → 2-Demethylmenaquinol 8 + NADP+  (cytosol)
   Genes: ECABU_c34370

Subsystem: Oxidative Phosphorylation